One subsystem of 82135.84 (emmamglass/bacterialvaginosis_interactions), a genome-scale metabolic model of Fannyhessea vaginae: 17 reactions and 12 genes.
The model file names no subsystems; reactions are grouped by the subsystem or pathway that their identifiers have in BiGG, VMH, KEGG or MetaCyc, so a group may be only a fragment of its pathway.
Gene identifiers with a prefix, such as gvg:HMPREF0421_21032, appear to be sequence matches in KEGG and can belong to other species.

1. Serine Acetyltransferase, EC 2.3.1.30
   L-Serine + Acetyl-CoA <-> O-Acetyl-L-serine + CoA  (cytosol)
   Genes: gvg:HMPREF0421_21032

2. Cysteine Synthase, EC 2.5.1.47, 2.5.1.65
   H2S + O-Acetyl-L-serine -> Acetate + L-Cysteine  (cytosol)
   Genes: gvh:HMPREF9231_0553

3. CGT, EC 2.6.1.1, 2.6.1.3
   Mercaptopyruvate + L-Glutamate <-> 2-Oxoglutarate + L-Cysteine  (cytosol)
   Genes: ols:Olsu_0095

4. 2-keto-4-methylthiobutyrate transamination, EC 2.6.1.5, 2.6.1.57
   4-methylthio 2-oxobutyrate + L-Glutamate <-> 2-Oxoglutarate + L-Methionine  (cytosol)
   Genes: mdv:C5Q96_00430

5. L-Cysteate:2-oxoglutarate aminotransferase, EC 2.6.1.1
   L-Cysteate + 2-Oxoglutarate <-> 3-Sulfopyruvate + L-Glutamate  (cytosol)
   Genes: ols:Olsu_0095

6. 3-Sulfino-L-Alanine:2-Oxoglutarate Aminotransferase, EC 2.6.1.1
   3-Sulfinoalanine + 2-Oxoglutarate <-> 3-Sulfinopyruvate + L-Glutamate  (cytosol)
   Genes: ols:Olsu_0095

7. Methionine Adenosyltransferase, EC 2.5.1.6
   H2O + ATP + L-Methionine -> Phosphate + PPi + S-Adenosyl-L-methionine + H+  (cytosol)
   Genes: apv:Apar_0501

8. DNA (cytosine-5-)-methyltransferase, EC 2.1.1.37
   DNA cytosine + S-Adenosyl-L-methionine <-> DNA 5-methylcytosine + S-Adenosyl-homocysteine + H+  (cytosol)
   Genes: mani:DP067_03585 or gle:CJD39_08640

9. S-Adenosyl-L-homocysteine homocysteinylribohydrolase, EC 3.2.2.9
   H2O + S-Adenosyl-homocysteine <-> S-Ribosylhomocysteine + Adenine  (cytosol)
   Genes: rto:RTO_17470

10. 5'-methylthioadenosine nucleosidase, EC 3.2.2.16, 3.2.2.9
   H2O + 5-Methylthioadenosine <-> 5-Methylthio-D-ribose + Adenine  (cytosol)
   Genes: rto:RTO_17470

11. S-(5-deoxy-D-ribos-5-yl)-L-homocysteine homocysteine-lyase[(4S)-4,5-dihydroxypentan-2,3-dione-forming], EC 4.4.1.21
   S-Ribosylhomocysteine -> N-(3-Oxododecanoyl)homoserine lactone + Homocysteine  (cytosol)
   Genes: olo:ADJ70_08170

12. L-Cysteine:Nad+ Oxidoreductase, EC 1.8.1.6
   NAD + 2 L-Cysteine <-> L-Cystine + NADH + H+  (cytosol)

13. L-Serine hydro-lyase (deaminating), EC 4.3.1.17
   L-Serine <-> Dehydroalanine + H2O  (cytosol)
   Genes: ols:Olsu_1081

14. Homoserine O-Succinyltransferase, EC 2.3.1.46
   Succinyl-CoA + L-Homoserine -> O-Succinyl-L-homoserine + CoA  (cytosol)
   Genes: mol:YLM1_0680

15. Acetyl-CoA:L-homoserine O-acetyltransferase, EC 2.3.1.31
   Acetyl-CoA + L-Homoserine -> O-Acetyl-L-homoserine + CoA  (cytosol)
   Genes: mol:YLM1_0680

16. Putrescine Aminopropyltransferase, EC 2.5.1.16
   Putrescine + S-Adenosylmethioninamine <-> 5-Methylthioadenosine + Spermidine + H+  (cytosol)
   Genes: pcat:Pcatena_13320

17. S-Adenosylmethioninamine:Spermidine 3-Aminopropyltransferase, EC 2.5.1.16, 2.5.1.22
   Spermine + H+ + 5-Methylthioadenosine <-> Spermidine + S-Adenosylmethioninamine  (cytosol)
   Genes: pcat:Pcatena_13320

Subsystem: Cysteine and methionine metabolism